Glycolysis / Gluconeogenesis in Clostridiales bacterium VE202-01
Subsystem of 1232438.0 (lanl/friendlyNets), a genome-scale metabolic model of Clostridiales bacterium VE202-01. It holds 11 reactions and 16 genes.
The model file names no subsystems; reactions are grouped by the subsystem or pathway that their identifiers have in BiGG, VMH, KEGG or MetaCyc, so a group may be only a fragment of its pathway.

1. ATP:oxaloacetate carboxy-lyase (transphosphorylating;phosphoenolpyruvate-forming) (rxn00247_c0), EC 4.1.1.49
   Oxaloacetate + ATP -> CO2 + Phosphoenolpyruvate + ADP  (cytosol)
   Genes: MCX7951188.1

2. 2-phospho-D-glycerate hydro-lyase (phosphoenolpyruvate-forming) (rxn00459_c0), EC 4.2.1.11
   2-Phospho-D-glycerate <-> H2O + Phosphoenolpyruvate  (cytosol)
   Genes: MCX7951948.1

3. Salicin 6-phosphate glucohydrolase (rxn03482_c0), EC 3.2.1.86
   Salicin-6P + H2O -> beta-D-Glucose 6-phosphate + Saligenin  (cytosol)
   Genes: MCX7950452.1 or MCX7950401.1

4. beta-D-Glucose 6-phosphate ketol-isomerase (rxn02380_c0), EC 5.3.1.9
   beta-D-Glucose 6-phosphate <-> D-fructose-6-phosphate  (cytosol)
   Genes: MCX7950460.1

5. D-Glyceraldehyde-3-phosphate:NAD+ oxidoreductase(phosphorylating) (rxn00781_c0), EC 1.2.1.12, 1.2.1.59
   Glyceraldehyde3-phosphate + NAD + Phosphate <-> 1,3-Bisphospho-D-glycerate + NADH + H+  (cytosol)
   Genes: MCX7951602.1

6. (S)-Lactate:NAD+ oxidoreductase (rxn00499_c0), EC 1.1.1.27
   NAD + L-Lactate <-> NADH + Pyruvate + H+  (cytosol)
   Genes: MCX7951975.1

7. ATP:pyruvate 2-O-phosphotransferase (rxn00148_c0), EC 2.7.1.40
   ATP + Pyruvate -> ADP + Phosphoenolpyruvate + H+  (cytosol)
   Genes: MCX7950940.1

8. pyruvate:thiamin diphosphate acetaldehydetransferase (decarboxylating) (rxn00011_c0), EC 1.2.4.1, 2.2.1.6, 4.1.1.1
   TPP + Pyruvate + H+ -> 2-Hydroxyethyl-ThPP + CO2  (cytosol)
   Genes: MCX7951674.1

9. pyruvate:ferredoxin 2-oxidoreductase (CoA-acetylating) (rxn13974_c0), EC 1.2.7.-, 1.2.7.1
   CoA + Pyruvate + 2 Oxidizedferredoxin -> CO2 + Acetyl-CoA + H+ + 2 Reducedferredoxin  (cytosol)
   Genes: MCX7951377.1 or MCX7951379.1 or MCX7951378.1

10. Arbutin 6-phosphate glucohydrolase (rxn03481_c0), EC 3.2.1.86
   Arbutin-6P + H2O -> Quinol + beta-D-Glucose 6-phosphate  (cytosol)
   Genes: MCX7950452.1 or MCX7950401.1

11. Ethanol:NAD+ oxidoreductase (rxn00543_c0), EC 1.1.1.1, 1.1.1.71
   Ethanol + NAD <-> NADH + H+ + Acetaldehyde  (cytosol)
   Genes: MCX7950386.1 or MCX7951490.1 or MCX7950513.1 or MCX7950406.1